Organism: Saccharomyces cerevisiae
Category: Metabolite Pathway / Metabolic

## Description
The biosynthesis of cardiolipin (CL) begins in the endoplasmic reticulum. Glycerone phosphate interacts with an NADPH resulting in the release of NADP and glycerol 3-phosphate. Glycerol 3-phosphate reacts with glycerol-3-phosphate O-acyltransferase resulting in the release of 1-acyl-sn-glycerol 3-phosphate (lysophosphatidic acid or LysoPA). The resulting compound reacts with an acyl-CoA via lysophosphatidate acyltransferase, resulting in the release of a phosphatidic acid (PA or 1,2-diacyl-sn-glycerol 3-phosphate). Phosphatidic acid is transported to the mitochondrial outer membrane. Once in, it gets transported into the mitochondrial inner membrane. The phosphatidic acid reacts with cytidine triphosphate through a phosphatidate cytidyltransferase resulting in the release of a CDP-diacylglycerol (CDP-DG). The resulting compound reacts with a glycerol 3-phosphate through a CDP-diacylglycerol-glycerol-3-phosphate 3-phosphatidyltransferase resulting in the release of cytidine monophosphate and phosphatidylglycerophosphate (PGP). PGP reacts with phosphatidylglycerophosphatase GEP4 resulting in the release of phosphatidylglycerol (PG). PG reacts with a CDP-DG through a cardiolipin synthase resulting in the release of CL and cytidine monophosphate. Cardiolipin remodelling begins with the removal of an acyl chain to form 1-monolysocardiolipin (1-MLCL) via the lipase Cld1p. This is followed by the enzyme Taz1p transferring an acyl chain from a phospholipid (e.g. phosphatidylcholine) to reform cardiolipin.

## Steps
1. Hydrogen Ion + Glycerone phosphate + NADPH => NADP + Glycerol 3-phosphate
2. (2E)-Hexadecenoyl-CoA + Glycerol 3-phosphate => Coenzyme A + 1-palmitoylglycerol 3-phosphate; catalysed by Glycerol-3-phosphate O-acyltransferase (GPT2, SCT1)
3. Palmityl-CoA + 1-palmitoylglycerol 3-phosphate => Coenzyme A + PA(10:0/14:0); catalysed by oleoyl-CoA: lysophosphatidate acyltransferase (LOA1, ALE1, TGL4, SLC1, TGL5)
4. Transport: PA(10:0/14:0) [Mitochondrial Outer Membrane] => PA(10:0/14:0) [Inner Membrane]; transporter: Ups1/Mdm35p heterodimer (UPS1, MDM35)
5. Transport: PA(10:0/14:0) [Endoplasmic Reticulum] => PA(10:0/14:0) [Mitochondrial Outer Membrane]; transporter: ERMES COMPLEX (MMM1, MDM12, MDM10, MDM34)
6. PA(10:0/14:0) + Cytidine triphosphate + Hydrogen Ion => CDP-DG(10:0/14:0) + Pyrophosphate; catalysed by Phosphatidate cytidylyltransferase (CDS1, TAM41); EC 2.7.7.41
7. CDP-DG(10:0/14:0) + Glycerol 3-phosphate => Cytidine monophosphate + PGP(16:0/16:0) + Hydrogen Ion; catalysed by CDP-diacylglycerol--glycerol-3-phosphate 3-phosphatidyltransferase (PGS1); EC 2.7.8.5
8. Water + PGP(16:0/16:0) => PG(16:0/16:0) + Phosphate; catalysed by Phosphatidylglycerophosphatase GEP4, mitochondrial (GEP4); EC 3.1.3.27
9. CDP-DG(15:0/27:0) + PG(16:0/16:0) => Cytidine monophosphate + CL(10:0/14:0/15:0/27:0) + Hydrogen Ion; catalysed by Cardiolipin synthase (CMP-forming) (CRD1); EC 2.7.8.41
10. CL(10:0/14:0/15:0/27:0) => CL(10:0/14:0/15:0/27:0) (the change is not specified)
11. CL(10:0/14:0/15:0/27:0) => 1-MLCL(0:0/14:0/15:0/27:0); catalysed by lipase Cldp1 (CENPK1137D_3078)
12. 1-MLCL(0:0/14:0/15:0/27:0) => 2-MLCL(14:0/15:0/27:0/0:0)
13. 2-MLCL(14:0/15:0/27:0/0:0) => 2-MLCL(14:0/15:0/27:0/0:0) (the change is not specified)
14. 2-MLCL(14:0/15:0/27:0/0:0) => CL(10:0/14:0/15:0/27:0); catalysed by transacylase Taz1p (CENPK1137D_1833)

## Proteins
Glycerol-3-phosphate O-acyltransferase 2 (GPT2, P36148); Glycerol-3-phosphate O-acyltransferase 1 (SCT1, P32784); acyl-CoA:lyso-phospholipid acyltransferase (ALE1, Q08548); Probable 1-acyl-sn-glycerol-3-phosphate acyltransferase (SLC1, P33333); Lipase 4 (TGL4, P36165); Lysophosphatidic acid:oleoyl-CoA acyltransferase 1 (LOA1, Q06508); Lipase 5 (TGL5, Q12043); CDP-diacylglycerol--glycerol-3-phosphate 3-phosphatidyltransferase (PGS1, P25578); Phosphatidate cytidylyltransferase, mitochondrial (TAM41, P53230); Phosphatidylglycerophosphatase GEP4, mitochondrial (GEP4, P38812); Protein UPS1, mitochondrial (UPS1, Q05776); Mitochondrial distribution and morphology protein 34 (MDM34, P53083); Phosphatidate cytidylyltransferase (CDS1, P38221); Mitochondrial distribution and morphology protein 35 (MDM35, O60200); Maintenance of mitochondrial morphology protein 1 (MMM1, P41800); Mitochondrial distribution and morphology protein 10 (MDM10, P18409); Mitochondrial distribution and morphology protein 12 (MDM12, Q92328); Cardiolipin synthase (CMP-forming) (CRD1, Q07560); lipase Cldp1 (CENPK1137D_3078, N1P9W4); transacylase Taz1p (CENPK1137D_1833, N1NWI7)

## Metabolites
(2E)-Hexadecenoyl-CoA; 1-MLCL(0:0/14:0/15:0/27:0); 1-palmitoylglycerol 3-phosphate; 2-MLCL(14:0/15:0/27:0/0:0); CDP-DG(10:0/14:0); CDP-DG(15:0/27:0); CL(10:0/14:0/15:0/27:0); Coenzyme A; Cytidine monophosphate; Cytidine triphosphate; Glycerol 3-phosphate; Glycerone phosphate; Hydrogen Ion; NADP; NADPH; PA(10:0/14:0); PG(16:0/16:0); PGP(16:0/16:0); Palmityl-CoA; Phosphate; Pyrophosphate; Water

## References
PMID 8196651, PMID 7961476, PMID 15210723, PMID 7476212, PMID 8789261, PMID 9169874, PMID 11544256, PMID 8196765, PMID 24374639, PMID 7608137, PMID 1332308, PMID 8972579, PMID 8203164

Pathway: Cardiolipin Biosynthesis CL(10:0/14:0/15:0/27:0) (SMP0003262, PW004060)